One subsystem of Path2Models BMID000000140216, a genome-scale metabolic model of Staphylococcus aureus (strain bovine RF122 / ET3-1): 8 reactions and 9 genes.
The model assigns no subsystems; reactions are grouped by the KEGG pathway of their KEGG reaction, so a group may be only a fragment of its pathway. Arrows are two-way because the pipeline did not curate directions.

1. D-Ribulose-5-phosphate 3-epimerase, EC 5.1.3.1
   D-xylulose 5-phosphate(2-) <-> D-ribulose 5-phosphate(2-)  (intracellular)
   Genes: SAB1086 or MetaCyc_GJVS_1108_MONOMER

2. ATP:D-ribulose 5-phosphotransferase, EC 2.7.1.16, 2.7.1.47
   H(+) + D-ribulose 5-phosphate(2-) + ADP <-> ATP + D-Ribulose  (intracellular)
   Genes: SAB0503

3. D-Ribitol-5-phosphate:NAD+ 2-oxidoreductase, EC 1.1.1.137
   H(+) + NADH(2-) + D-ribulose 5-phosphate(2-) <-> D-ribitol 5-phosphate(2-) + NAD(+)  (intracellular)
   Genes: SAB0195

4. D-Ribitol-5-phosphate:NADP+ 2-oxidoreductase, EC 1.1.1.137
   H(+) + D-ribulose 5-phosphate(2-) + NADPH <-> D-ribitol 5-phosphate(2-) + NADP(+)  (intracellular)
   Genes: SAB0195

5. 2,5-dioxopentanoate:NADP+ 5-oxidoreductase, EC 1.2.1.-, 1.2.1.26, 1.2.1.3
   H2O + NADP(+) + 2,5-dioxopentanoate <-> 2 H(+) + 2-oxoglutarate + NADPH  (intracellular)
   Genes: SAB0108 or SAB1857 or SAB2006c

6. UTP:alpha-D-glucose-1-phosphate uridylyltransferase, EC 2.7.7.9
   H(+) + diphosphate(3-) + UDP-D-glucose(2-) <-> H(+) + UTP (3-) + alpha-D-glucose 1-phosphate(2-)  (intracellular)
   Genes: SAB2374c or MetaCyc_GJVS_2447_MONOMER

7. L-ribulose-5-phosphate 4-epimerase, EC 5.1.3.4
   D-xylulose 5-phosphate(2-) <-> L-ribulose 5-phosphate(2-)  (intracellular)

8. ATP:L-ribulose 5-phosphotransferase, EC 2.7.1.16
   H(+) + ADP + L-ribulose 5-phosphate(2-) <-> L-Ribulose + ATP  (intracellular)
   Genes: SAB0503

Subsystem: Pentose and glucuronate interconversions